Pathway: Glycerolipid metabolism - Lactobacillus delbrueckii subsp. bulgaricus 2038
KEGG pathway ldl00561
Organism: Lactobacillus delbrueckii subsp. bulgaricus 2038 (Prokaryotes > Bacteria > Bacilli > Lactobacillus)
Derived from the reference map by orthology, which does not show that the pathway is active here.
Class: Metabolism > Lipid metabolism

Reactions
1-Acyl-sn-glycerol 3-phosphate => Phosphatidate. Phosphatidate + CoA <=> 1-Acyl-sn-glycerol 3-phosphate + Acyl-CoA (R02241, EC 2.3.1.51). Catalysed by 1-acyl-sn-glycerol-3-phosphate acyltransferase: LBU_1156.
Glycerol => sn-Glycerol 3-phosphate. ATP + Glycerol <=> ADP + sn-Glycerol 3-phosphate (R00847, EC 2.7.1.30). Catalysed by glycerol kinase: LBU_1719.
Acyl phosphate + sn-Glycerol 3-phosphate => 1-Acyl-sn-glycerol 3-phosphate. Acyl phosphate + sn-Glycerol 3-phosphate <=> 1-Acyl-sn-glycerol 3-phosphate + Orthophosphate (R12241, EC 2.3.1.275). Catalysed by acyl phosphate:glycerol-3-phosphate acyltransferase: LBU_0187, LBU_0842.
1,2-Diacyl-sn-glycerol => Phosphatidate. ATP + 1,2-Diacyl-sn-glycerol <=> ADP + Phosphatidate (R02240, EC 2.7.1.107). Catalysed by diacylglycerol kinase (ATP): LBU_0389.
Diglucosyldiacylglycerol => Glycerophosphoglycoglycerolipid. Phosphatidylglycerol + Diglucosyldiacylglycerol <=> 1,2-Diacyl-sn-glycerol + Glycerophosphoglycoglycerolipid (R05081, EC 2.7.8.20). Catalysed by lipoteichoic acid synthase: LBU_0585, LBU_0788.
1,2-Diacyl-sn-glycerol => 1,2-Diacyl-3-alpha-D-glucosyl-sn-glycerol. UDP-glucose + 1,2-Diacyl-sn-glycerol <=> UDP + 1,2-Diacyl-3-alpha-D-glucosyl-sn-glycerol (R10850, EC 2.4.1.337). Catalysed by 1,2-diacylglycerol 3-alpha-glucosyltransferase: LBU_0785.
alpha-Kojibiosyldiacylglycerol => Glycerophosphoglycoglycerolipid. Phosphatidylglycerol + alpha-Kojibiosyldiacylglycerol <=> 1,2-Diacyl-sn-glycerol + Glycerophosphoglycoglycerolipid (R10849, EC 2.7.8.20). Catalysed by lipoteichoic acid synthase: LBU_0585, LBU_0788.
D-Glycerate => 2-Phospho-D-glycerate. D-Glycerate + ATP <=> 2-Phospho-D-glycerate + ADP (R08572, EC 2.7.1.165). Catalysed by glycerate 2-kinase: LBU_0890.
Acyl-[acyl-carrier protein] => Acyl phosphate. Acyl-[acyl-carrier protein] + Orthophosphate <=> Acyl phosphate + Acyl-carrier protein (R12240, EC 2.3.1.274). Catalysed by phosphate acyltransferase: LBU_1194.
